bin_9_metaspades (gzampieri/coco_paper): Fatty Acid Metabolism
Organism: an organism or community that the file does not name
8 reactions.
The model file names no subsystems; reactions are grouped by the subsystem or pathway that their identifiers have in BiGG, VMH, KEGG or MetaCyc, so a group may be only a fragment of its pathway.

- ATP + 7 CoA + 6 FAD + 6 H2O + 6 NAD+ + Tetradecanoate (n-C14:0) → 7 Acetyl-CoA + AMP + 6 FADH2 + 6 H+ + 6 NADH + Diphosphate in the cytosol. Fatty acid oxidation (tetradecanoate), no gene assigned.
- Acetyl-CoA + 8 H+ + 3 Malonyl-CoA + 6 NADPH → 3 CO2 + 4 CoA + 2 H2O + 6 NADP+ + Octanoate (n-C8:0) in the cytosol. Fatty acid synthase  n C80   lumped reaction (EC 2.3.1.85), no gene assigned.
- ATP + 9 CoA + 7 FAD + 8 H2O + 8 NAD+ + Octadecenoate (n-C18:1) → 9 Acetyl-CoA + AMP + 7 FADH2 + 8 H+ + 8 NADH + Diphosphate in the cytosol. FAO10, no gene assigned.
- ATP + 8 CoA + 6 FAD + 7 H2O + Hexadecenoate (n-C16:1) + 7 NAD+ → 8 Acetyl-CoA + AMP + 6 FADH2 + 7 H+ + 7 NADH + Diphosphate in the cytosol. FAO11, no gene assigned.
- ATP + 8 CoA + 7 FAD + 7 H2O + Hexadecanoate (n-C16:0) + 7 NAD+ → 8 Acetyl-CoA + AMP + 7 FADH2 + 7 H+ + 7 NADH + Diphosphate in the cytosol. Fatty acid oxidation (n-C16:0), no gene assigned.
- H2O + Phosphatidyl 1D myo inositol → 1,2-Diacyl-sn-glycerol (dihexadecanoyl, n-C16:0) + H+ + 1D-myo-Inositol 1-phosphate in the cytosol. PLCD, no gene assigned.
- H2O + Phosphatidylethanolamine (dioctadecanoyl, n-C18:0) → 2-Acyl-sn-glycero-3-phosphoethanolamine (n-C18:0) + H+ + Octadecanoate (n-C18:0) in the cytosol. PLIPA1E180 (EC 3.1.1.32), no gene assigned.
- ATP + 9 CoA + 8 FAD + 8 H2O + 8 NAD+ + Octadecanoate (n-C18:0) → 9 Acetyl-CoA + AMP + 8 FADH2 + 8 H+ + 8 NADH + Diphosphate in the cytosol. Fatty acid oxidation (octadecanoate), no gene assigned.